# Cardiolipin Biosynthesis CL(i-12:0/a-13:0/i-12:0/i-13:0)[rac] (SMP0408310)

Organism: Mus musculus
Category: Metabolite Pathway / Metabolic

## Description
Cardiolipin (CL) is an important component of the inner mitochondrial membrane where it constitutes about 20% of the total lipid composition. It is essential for the optimal function of numerous enzymes that are involved in mitochondrial energy metabolism (Wikipedia). Cardiolipin biosynthesis occurs mainly in the mitochondria, but there also exists an alternative synthesis route for CDP-diacylglycerol that takes place in the endoplasmic reticulum. This second route may supplement this pathway. All membrane-localized enzymes are coloured dark green in the image. First, dihydroxyacetone phosphate (or glycerone phosphate) from glycolysis is used by the cytosolic enzyme glycerol-3-phosphate dehydrogenase [NAD(+)] to synthesize sn-glycerol 3-phosphate. Second, the mitochondrial outer membrane enzyme glycerol-3-phosphate acyltransferase esterifies an acyl-group to the sn-1 position of sn-glycerol 3-phosphate to form 1-acyl-sn-glycerol 3-phosphate (lysophosphatidic acid or LPA). Third, the enzyme 1-acyl-sn-glycerol-3-phosphate acyltransferase converts LPA into phosphatidic acid (PA or 1,2-diacyl-sn-glycerol 3-phosphate) by esterifying an acyl-group to the sn-2 position of the glycerol backbone. PA is then transferred to the inner mitochondrial membrane to continue cardiolipin synthesis. Fourth, magnesium-dependent phosphatidate cytidylyltransferase catalyzes the conversion of PA into CDP-diacylglycerol. Fifth, CDP-diacylglycerol--glycerol-3-phosphate 3-phosphatidyltransferase synthesizes phosphatidylglycerophosphate (PGP). Sixth, phosphatidylglycerophosphatase and protein-tyrosine phosphatase dephosphorylates PGP to form phosphatidylglycerol (PG). Last, cardiolipin synthase catalyzes the synthesis of cardiolipin by transferring a phosphatidyl group from a second CDP-diacylglycerol to PG. It requires a divalent metal cation cofactor.

## Proteins
Glycerol-3-phosphate dehydrogenase [NAD(+)], cytoplasmic (Gpd1, P13707); Glycerol-3-phosphate dehydrogenase [NAD(+)], cytoplasmic (Gpd1, Q5DTS5); 1-Acyl-sn-glycerol-3-phosphate acyltransferase epsilon (Agpat5, Q9D1E8); 1-acyl-sn-glycerol-3-phosphate acyltransferase epsilon (Agpat5, Q8CGN6); Phosphatidate cytidylyltransferase 2 (Cds2, Q99L43); Phosphatidate cytidylyltransferase 2 (Cds2, Q6NSU1); CDP-diacylglycerol--glycerol-3-phosphate 3-phosphatidyltransferase, mitochondrial (Pgs1, Q8BHF7); CDP-diacylglycerol--glycerol-3-phosphate 3-phosphatidyltransferase, mitochondrial (Pgs1, Q8R4R7); Phosphatidylglycerophosphatase and protein-tyrosine phosphatase 1 (Ptpmt1, Q66GT5); Phosphatidylglycerophosphatase and protein-tyrosine phosphatase 1 (Ptpmt1, Q9D622); Glycerol-3-phosphate acyltransferase; Cardiolipin synthase

## Genes in the diagram
Gpam, Crls1

## Metabolites
Anteisotridecanoyl-CoA; CDP-DG(i-12:0/a-13:0); CDP-DG(i-12:0/i-13:0); Coenzyme A; Cytidine monophosphate; Cytidine triphosphate; Dihydroxyacetone phosphate; Glycerol 3-phosphate; Hydrogen Ion; Isododecanoyl-CoA; LysoPA(i-12:0/0:0); NAD; NADH; PA(i-12:0/a-13:0); PG(16:0/16:0); PGP(i-12:0/a-13:0); Phosphate; Pyrophosphate; Water

## Reactions among these elements
1. Dihydroxyacetone phosphate + NADH => Glycerol 3-phosphate + NAD; catalysed by Glycerol-3-phosphate dehydrogenase [NAD(+)], cytoplasmic (Gpd1)
2. Isododecanoyl-CoA + Glycerol 3-phosphate => Coenzyme A + LysoPA(i-12:0/0:0); catalysed by Glycerol-3-phosphate acyltransferase
3. LysoPA(i-12:0/0:0) + Anteisotridecanoyl-CoA => PA(i-12:0/a-13:0) + Coenzyme A; catalysed by 1-Acyl-sn-glycerol-3-phosphate acyltransferase epsilon
4. Cytidine triphosphate + PA(i-12:0/a-13:0) => Pyrophosphate + CDP-DG(i-12:0/a-13:0); catalysed by Phosphatidate cytidylyltransferase 2
5. CDP-DG(i-12:0/a-13:0) + Glycerol 3-phosphate => PGP(i-12:0/a-13:0) + Cytidine monophosphate; catalysed by CDP-diacylglycerol--glycerol-3-phosphate 3-phosphatidyltransferase, mitochondrial

## References
PMID 3027100, PMID 3755721, PMID 3015943, PMID 1721057, PMID 16682971, PMID 16141072